A KEGG organism pathway
Organism: Actinoplanes sp. NBRC 14428 (Prokaryotes > Bacteria > Actinomycetota > Actinoplanes)
Projected from a reference pathway through KEGG orthologs, so not all of it need apply to this organism.

## Reaction sequence 1
1) D-Glucose 1-phosphate => dTDP-glucose. dTTP + D-Glucose 1-phosphate <=> Diphosphate + dTDP-glucose (R02328, EC 2.7.7.24). Catalysed by glucose-1-phosphate thymidylyltransferase: rfbA (Asp14428_11800).
2) dTDP-glucose => dTDP-4-oxo-6-deoxy-D-glucose. dTDP-glucose <=> dTDP-4-oxo-6-deoxy-D-glucose + H2O (R06513, EC 4.2.1.46). Catalysed by dTDP-glucose 4,6-dehydratase: rfbB (Asp14428_79300), Asp14428_11780, Asp14428_48150.
3) dTDP-4-oxo-6-deoxy-D-glucose <=> dTDP-4-dehydro-beta-L-rhamnose (R06514, EC 5.1.3.13). Catalysed by dTDP-4-dehydrorhamnose 3,5-epimerase: Asp14428_11810.
4) dTDP-4-dehydro-beta-L-rhamnose => dTDP-L-rhamnose. dTDP-L-rhamnose + NADP+ <=> dTDP-4-dehydro-beta-L-rhamnose + NADPH + H+ (R02777, EC 1.1.1.133). Catalysed by dTDP-4-dehydrorhamnose reductase: Asp14428_71930, rfbD (Asp14428_11770).

## Further reactions
* dTDP-6-deoxy-beta-L-talose <=> dTDP-L-rhamnose (R10279, EC 5.1.3.25). Catalysed by dTDP-L-rhamnose 4-epimerase: Asp14428_40150.

This pathway is Polyketide sugar unit biosynthesis - Actinoplanes sp. NBRC 14428.
KEGG pathway actr00523
Class: Metabolism > Metabolism of terpenoids and polyketides

## Modules complete in this genome
* dTDP-L-Rha biosynthesis, Glc-1P => dTDP-L-Rha (M00793)
